Pathway: Microbial metabolism in diverse environments - Corynebacterium glutamicum ATCC 13032 (Kyowa Hakko) (part 1 of 2)
KEGG pathway cgl01120
Organism: Corynebacterium glutamicum ATCC 13032 (Kyowa Hakko) (Prokaryotes > Bacteria > Actinomycetota > Corynebacterium)
The steps and any description are KEGG's general ones. This genome's genes are matched to them by orthology.
Class: Pathway map

Pentose phosphate pathway (Pentose phosphate cycle) (module M00004, complete in this genome):
1. beta-D-Glucose 6-phosphate <=> D-Glucono-1,5-lactone 6-phosphate. beta-D-Glucose 6-phosphate + NADP+ <=> D-Glucono-1,5-lactone 6-phosphate + NADPH + H+ (R02736, EC 1.1.1.363, 1.1.1.49). Catalysed by glucose-6-phosphate 1-dehydrogenase: Cgl1576. Alternatively: beta-D-Glucose 6-phosphate + NAD+ <=> D-Glucono-1,5-lactone 6-phosphate + NADH + H+ (R10907, EC 1.1.1.363). Catalysed by glucose-6-phosphate 1-dehydrogenase: Cgl1576.
2. D-Glucono-1,5-lactone 6-phosphate <=> 6-Phospho-D-gluconate. D-Glucono-1,5-lactone 6-phosphate + H2O <=> 6-Phospho-D-gluconate (R02035, EC 3.1.1.31). Catalysed by 6-phosphogluconolactonase: Cgl1578.
3. 6-Phospho-D-gluconate <=> D-Ribulose 5-phosphate. 6-Phospho-D-gluconate + NADP+ <=> D-Ribulose 5-phosphate + CO2 + NADPH + H+ (R01528, EC 1.1.1.44). Catalysed by 6-phosphogluconate dehydrogenase: Cgl1452. Alternatively: 6-Phospho-D-gluconate + NAD+ <=> D-Ribulose 5-phosphate + CO2 + NADH + H+ (R10221, EC 1.1.1.343). Catalysed by 6-phosphogluconate dehydrogenase: Cgl1452.
4. D-Ribulose 5-phosphate <=> D-Xylulose 5-phosphate (R01529, EC 5.1.3.1). Catalysed by ribulose-phosphate 3-epimerase: Cgl1598.
5. From the product of step 3: D-Ribulose 5-phosphate <=> D-Ribose 5-phosphate. D-Ribose 5-phosphate <=> D-Ribulose 5-phosphate (R01056, EC 5.3.1.6). Catalysed by ribose 5-phosphate isomerase B: Cgl2423.
6. D-Ribose 5-phosphate + D-Xylulose 5-phosphate <=> Sedoheptulose 7-phosphate + D-Glyceraldehyde 3-phosphate. Sedoheptulose 7-phosphate + D-Glyceraldehyde 3-phosphate <=> D-Ribose 5-phosphate + D-Xylulose 5-phosphate (R01641, EC 2.2.1.1). Catalysed by transketolase: Cgl1574.
7. Sedoheptulose 7-phosphate + D-Glyceraldehyde 3-phosphate <=> D-Erythrose 4-phosphate + D-Fructose 6-phosphate (R08575, EC 2.2.1.2). Catalysed by transaldolase: Cgl1575.
8. D-Erythrose 4-phosphate + D-Xylulose 5-phosphate <=> D-Fructose 6-phosphate + D-Glyceraldehyde 3-phosphate. D-Fructose 6-phosphate + D-Glyceraldehyde 3-phosphate <=> D-Erythrose 4-phosphate + D-Xylulose 5-phosphate (R01067, EC 2.2.1.1). Catalysed by transketolase: Cgl1574.
9. D-Fructose 6-phosphate <=> alpha-D-Glucose 6-phosphate. alpha-D-Glucose 6-phosphate <=> D-Fructose 6-phosphate (R13199, EC 5.3.1.9). Catalysed by glucose-6-phosphate isomerase: Cgl0851.
10. alpha-D-Glucose 6-phosphate <=> beta-D-Glucose 6-phosphate (R02739, EC 5.1.3.15, 5.3.1.9). Catalysed by glucose-6-phosphate 1-epimerase: Cgl2328; glucose-6-phosphate isomerase: Cgl0851.

Benzoate degradation, benzoate => catechol / methylbenzoate => methylcatechol (module M00551, complete in this genome):
1. Benzoate <=> (1R,6S)-1,6-Dihydroxycyclohexa-2,4-diene-1-carboxylate. Benzoate + NADH + H+ + Oxygen <=> (1R,6S)-1,6-Dihydroxycyclohexa-2,4-diene-1-carboxylate + NAD+ (R05621, EC 1.14.12.10). Catalysed by benzoate/toluate 1,2-dioxygenase subunit alpha: Cgl2404; benzoate/toluate 1,2-dioxygenase subunit beta: Cgl2405; benzoate/toluate 1,2-dioxygenase reductase component: Cgl2406.
2. (1R,6S)-1,6-Dihydroxycyclohexa-2,4-diene-1-carboxylate <=> Catechol. (1R,6S)-1,6-Dihydroxycyclohexa-2,4-diene-1-carboxylate + NAD+ <=> Catechol + NADH + CO2 + H+ (R00813, EC 1.3.1.25). Catalysed by dihydroxycyclohexadiene carboxylate dehydrogenase: Cgl2407.
3. New starting compound: Toluate <=> cis-1,2-Dihydroxy-4-methylcyclohexa-3,5-diene-1-carboxylate. Toluate + Oxygen + NADH + H+ <=> cis-1,2-Dihydroxy-4-methylcyclohexa-3,5-diene-1-carboxylate + NAD+ (R05290, EC 1.14.12.-). Catalysed by benzoate/toluate 1,2-dioxygenase subunit alpha: Cgl2404; benzoate/toluate 1,2-dioxygenase subunit beta: Cgl2405; benzoate/toluate 1,2-dioxygenase reductase component: Cgl2406.
4. cis-1,2-Dihydroxy-4-methylcyclohexa-3,5-diene-1-carboxylate <=> 4-Methylcatechol. cis-1,2-Dihydroxy-4-methylcyclohexa-3,5-diene-1-carboxylate + NAD+ <=> 4-Methylcatechol + CO2 + NADH + H+ (R05292, EC 1.3.1.67). Catalysed by dihydroxycyclohexadiene carboxylate dehydrogenase: Cgl2407.
5. New starting compound: o-Toluate <=> 1,2-Dihydroxy-6-methylcyclohexa-3,5-dienecarboxylate. o-Toluate + Oxygen + NADH + H+ <=> 1,2-Dihydroxy-6-methylcyclohexa-3,5-dienecarboxylate + NAD+ (R05428, EC 1.14.12.-). Catalysed by benzoate/toluate 1,2-dioxygenase subunit alpha: Cgl2404; benzoate/toluate 1,2-dioxygenase subunit beta: Cgl2405; benzoate/toluate 1,2-dioxygenase reductase component: Cgl2406.
6. 1,2-Dihydroxy-6-methylcyclohexa-3,5-dienecarboxylate <=> 2,3-Dihydroxytoluene. 1,2-Dihydroxy-6-methylcyclohexa-3,5-dienecarboxylate + NAD+ <=> 2,3-Dihydroxytoluene + NADH + CO2 + H+ (R05314, EC 1.3.1.68). Catalysed by dihydroxycyclohexadiene carboxylate dehydrogenase: Cgl2407.
7. New starting compound: m-Methylbenzoate <=> 1,6-Dihydroxy-5-methylcyclohexa-2,4-dienecarboxylate. m-Methylbenzoate + NADH + Oxygen + H+ <=> 1,6-Dihydroxy-5-methylcyclohexa-2,4-dienecarboxylate + NAD+ (R05665, EC 1.14.12.-). Catalysed by benzoate/toluate 1,2-dioxygenase subunit alpha: Cgl2404; benzoate/toluate 1,2-dioxygenase subunit beta: Cgl2405; benzoate/toluate 1,2-dioxygenase reductase component: Cgl2406.
8. 1,6-Dihydroxy-5-methylcyclohexa-2,4-dienecarboxylate <=> 2,3-Dihydroxytoluene. 1,6-Dihydroxy-5-methylcyclohexa-2,4-dienecarboxylate + NAD+ <=> 2,3-Dihydroxytoluene + CO2 + NADH + H+ (R05309, EC 1.3.1.-). Catalysed by dihydroxycyclohexadiene carboxylate dehydrogenase: Cgl2407.

Methylcitrate cycle (module M00982, complete in this genome):
1. Oxaloacetate + Propanoyl-CoA <=> 2-Methylcitrate. 2-Methylcitrate + CoA <=> Propanoyl-CoA + Oxaloacetate + H2O (R00931, EC 2.3.3.5). Catalysed by 2-methylcitrate synthase: Cgl0659, Cgl0696.
2. 2-Methylcitrate <=> 2-Methyl-trans-aconitate. Reaction R11263. No gene is listed for this step.
3. 2-Methyl-trans-aconitate <=> (Z)-But-2-ene-1,2,3-tricarboxylate. Reaction R11264. No gene is listed for this step.
* Alternative to steps 2-3: 2-Methylcitrate <=> (Z)-But-2-ene-1,2,3-tricarboxylate. 2-Methylcitrate <=> (Z)-But-2-ene-1,2,3-tricarboxylate + H2O (R04424, EC 4.2.1.79). Catalysed by 2-methylcitrate dehydratase: Cgl0657, Cgl0694, Cgl2538.
4. (Z)-But-2-ene-1,2,3-tricarboxylate <=> (2S,3R)-3-Hydroxybutane-1,2,3-tricarboxylate. (2S,3R)-3-Hydroxybutane-1,2,3-tricarboxylate <=> (Z)-But-2-ene-1,2,3-tricarboxylate + H2O (R04425, EC 4.2.1.99). Catalysed by aconitate hydratase A / 2-methylisocitrate dehydratase: Cgl1540.
5. (2S,3R)-3-Hydroxybutane-1,2,3-tricarboxylate <=> Succinate. (2S,3R)-3-Hydroxybutane-1,2,3-tricarboxylate <=> Pyruvate + Succinate (R00409, EC 4.1.3.30). Catalysed by isocitrate/methylisocitrate lyase: Cgl0097, Cgl2331; methylisocitrate lyase: Cgl0658, Cgl0695.
6. Succinate <=> Fumarate. Quinone + Succinate <=> Hydroquinone + Fumarate (R02164, EC 1.3.5.1). Catalysed by succinate dehydrogenase flavoprotein subunit: Cgl0371; succinate dehydrogenase iron-sulfur subunit: Cgl0372; succinate dehydrogenase cytochrome b subunit: Cgl0370.
7. Fumarate <=> (S)-Malate. (S)-Malate <=> Fumarate + H2O (R01082, EC 4.2.1.2). Catalysed by fumarate hydratase, class II: Cgl1010.
8. (S)-Malate <=> Oxaloacetate. (S)-Malate + NAD+ <=> Oxaloacetate + NADH + H+ (R00342, EC 1.1.1.37). Catalysed by malate dehydrogenase: Cgl2380. Alternatively: (S)-Malate + Quinone <=> Oxaloacetate + Hydroquinone (R00361, EC 1.1.5.4). Catalysed by malate dehydrogenase (quinone): Cgl2001.

Catechol ortho-cleavage, catechol => 3-oxoadipate (module M00568, complete in this genome):
1. Catechol <=> cis,cis-Muconate. Catechol + Oxygen <=> cis,cis-Muconate (R00817, EC 1.13.11.1). Catalysed by catechol 1,2-dioxygenase: Cgl2402.
2. cis,cis-Muconate <=> (S)-5-Oxo-2,5-dihydrofuran-2-acetate (R06989, EC 5.5.1.1). Catalysed by muconate cycloisomerase: Cgl2401.
3. (S)-5-Oxo-2,5-dihydrofuran-2-acetate <=> 2-Oxo-2,3-dihydrofuran-5-acetate (R06990, EC 5.3.3.4). Catalysed by muconolactone D-isomerase: Cgl2400.
4. 2-Oxo-2,3-dihydrofuran-5-acetate <=> 3-Oxoadipate. 2-Oxo-2,3-dihydrofuran-5-acetate + H2O <=> 3-Oxoadipate (R02991, EC 3.1.1.24). Catalysed by 3-oxoadipate enol-lactonase: Cgl2393.

Phosphate acetyltransferase-acetate kinase pathway, acetyl-CoA => acetate (module M00579, complete in this genome):
1. Acetyl-CoA <=> Acetyl phosphate. Acetyl-CoA + Orthophosphate <=> CoA + Acetyl phosphate (R00230, EC 2.3.1.8). Catalysed by phosphate acetyltransferase: Cgl2753.
2. Acetyl phosphate <=> Acetate. ATP + Acetate <=> ADP + Acetyl phosphate (R00315, EC 2.7.2.1). Catalysed by acetate kinase: Cgl2752.

Reductive pentose phosphate cycle (Calvin cycle) (module M00165, partly present):
1. CO2 + D-Ribulose 1,5-bisphosphate <=> 3-Phospho-D-glycerate. Reaction R00024. No gene is listed for this step.
2. 3-Phospho-D-glycerate <=> 3-Phospho-D-glyceroyl phosphate. ATP + 3-Phospho-D-glycerate <=> ADP + 3-Phospho-D-glyceroyl phosphate (R01512, EC 2.7.2.3). Catalysed by phosphoglycerate kinase: Cgl1587.
3. 3-Phospho-D-glyceroyl phosphate <=> D-Glyceraldehyde 3-phosphate. D-Glyceraldehyde 3-phosphate + Orthophosphate + NAD+ <=> 3-Phospho-D-glyceroyl phosphate + NADH + H+ (R01061, EC 1.2.1.12). Catalysed by glyceraldehyde 3-phosphate dehydrogenase (phosphorylating): Cgl0937, Cgl1588.
4. D-Glyceraldehyde 3-phosphate <=> Glycerone phosphate (R01015, EC 5.3.1.1). Catalysed by triosephosphate isomerase (TIM): Cgl1586.
5. D-Glyceraldehyde 3-phosphate + Glycerone phosphate <=> D-Fructose 1,6-bisphosphate. D-Fructose 1,6-bisphosphate <=> Glycerone phosphate + D-Glyceraldehyde 3-phosphate (R01068, EC 4.1.2.13). Catalysed by fructose-bisphosphate aldolase, class II: Cgl2770.
6. D-Fructose 1,6-bisphosphate <=> D-Fructose 6-phosphate. D-Fructose 1,6-bisphosphate + H2O <=> D-Fructose 6-phosphate + Orthophosphate (R00762, EC 3.1.3.11). Catalysed by fructose-1,6-bisphosphatase II: Cgl1019.
7. D-Fructose 6-phosphate + D-Glyceraldehyde 3-phosphate <=> D-Erythrose 4-phosphate + D-Xylulose 5-phosphate. Reaction R01067 (Cgl1574), as in step 8 of module M00004.
8. D-Erythrose 4-phosphate + Glycerone phosphate <=> Sedoheptulose 1,7-bisphosphate. Sedoheptulose 1,7-bisphosphate <=> Glycerone phosphate + D-Erythrose 4-phosphate (R01829, EC 4.1.2.13). Catalysed by fructose-bisphosphate aldolase, class II: Cgl2770.
9. From the product of step 7: D-Erythrose 4-phosphate + D-Fructose 6-phosphate <=> Sedoheptulose 7-phosphate + D-Glyceraldehyde 3-phosphate. Reaction R08575 (Cgl1575), as in step 7 of module M00004.
10. From the product of step 8: Sedoheptulose 1,7-bisphosphate <=> Sedoheptulose 7-phosphate. Reaction R01845. No gene is listed for this step.
11. Sedoheptulose 7-phosphate + D-Glyceraldehyde 3-phosphate <=> D-Ribose 5-phosphate + D-Xylulose 5-phosphate. Reaction R01641 (Cgl1574), as in step 6 of module M00004.
12. D-Ribose 5-phosphate <=> D-Ribulose 5-phosphate. Reaction R01056 (Cgl2423), as in step 5 of module M00004.
13. From the product of step 11: D-Xylulose 5-phosphate <=> D-Ribulose 5-phosphate. Reaction R01529 (Cgl1598), as in step 4 of module M00004.
14. D-Ribulose 5-phosphate <=> D-Ribulose 1,5-bisphosphate. Reaction R01523. No gene is listed for this step.

Reductive citrate cycle (Arnon-Buchanan cycle) (module M00173, partly present):
1. Acetyl-CoA <=> Pyruvate. Reaction R01196 or R10866. No gene is listed for this step.
2. Pyruvate <=> Phosphoenolpyruvate. ATP + Pyruvate + H2O <=> AMP + Phosphoenolpyruvate + Orthophosphate (R00199, EC 2.7.9.2). Catalysed by pyruvate, water dikinase: Cgl0551, Cgl0552.
3. Phosphoenolpyruvate <=> Oxaloacetate. Orthophosphate + Oxaloacetate <=> H2O + Phosphoenolpyruvate + CO2 (R00345, EC 4.1.1.31). Catalysed by phosphoenolpyruvate carboxylase: Cgl1585.
* Alternative to steps 2-3: Pyruvate <=> Oxaloacetate. ATP + Pyruvate + HCO3- <=> ADP + Orthophosphate + Oxaloacetate (R00344, EC 6.4.1.1). Catalysed by pyruvate carboxylase: Cgl0689.
4. Oxaloacetate <=> (S)-Malate. Reaction R00342 (Cgl2380), as in step 8 of module M00982.
5. (S)-Malate <=> Fumarate. Reaction R01082 (Cgl1010), as in step 7 of module M00982.
6. Fumarate <=> Succinate. Reaction R02164 (Cgl0371, Cgl0372, Cgl0370), as in step 6 of module M00982.
7. Succinate <=> Succinyl-CoA. ATP + Succinate + CoA <=> ADP + Orthophosphate + Succinyl-CoA (R00405, EC 6.2.1.5). Catalysed by succinyl-CoA synthetase alpha subunit: Cgl2565; succinyl-CoA synthetase beta subunit: Cgl2566.
8. Succinyl-CoA <=> 2-Oxoglutarate. Reaction R01197. No gene is listed for this step.
9. 2-Oxoglutarate <=> Isocitrate. Isocitrate + NADP+ <=> 2-Oxoglutarate + CO2 + NADPH + H+ (R00267, EC 1.1.1.42). Catalysed by isocitrate dehydrogenase: Cgl0664.
10. Isocitrate <=> cis-Aconitate. Isocitrate <=> cis-Aconitate + H2O (R01900, EC 4.2.1.3). Catalysed by aconitate hydratase A / 2-methylisocitrate dehydratase: Cgl1540.
11. cis-Aconitate <=> Citrate. Citrate <=> cis-Aconitate + H2O (R01325, EC 4.2.1.3). Catalysed by aconitate hydratase A / 2-methylisocitrate dehydratase: Cgl1540.
12. Citrate <=> (3S)-Citryl-CoA. Reaction R01322. No gene is listed for this step.
13. (3S)-Citryl-CoA <=> Oxaloacetate + Acetyl-CoA. Reaction R00354. No gene is listed for this step.

Assimilatory sulfate reduction, sulfate => H2S (module M00176, partly present):
1. Sulfate <=> Adenylyl sulfate. ATP + Sulfate <=> Diphosphate + Adenylyl sulfate (R00529, EC 2.7.7.4). Catalysed by sulfate adenylyltransferase subunit 1: Cgl2814; sulfate adenylyltransferase subunit 2: Cgl2815.
2. Adenylyl sulfate <=> 3'-Phosphoadenylyl sulfate. Reaction R00509. No gene is listed for this step.
3. 3'-Phosphoadenylyl sulfate <=> Sulfite. Thioredoxin + 3'-Phosphoadenylyl sulfate <=> Thioredoxin disulfide + Sulfite + Adenosine 3',5'-bisphosphate (R02021, EC 1.8.4.8). Catalysed by phosphoadenosine phosphosulfate reductase: Cgl2816.
4. Sulfite <=> Hydrogen sulfide. Hydrogen sulfide + 6 Oxidized ferredoxin + 3 H2O <=> Sulfite + 6 Reduced ferredoxin + 6 H+ (R00859, EC 1.8.7.1). Catalysed by sulfite reductase (ferredoxin): Cgl2817.

Dissimilatory nitrate reduction, nitrate => ammonia (module M00530, partly present):
1. Nitrate <=> Nitrite. Nitrite + Acceptor + H2O <=> Nitrate + Reduced acceptor (R00798, EC 1.7.99.-). Catalysed by nitrate reductase / nitrite oxidoreductase, alpha subunit: Cgl1189; nitrate reductase / nitrite oxidoreductase, beta subunit: Cgl1188; nitrate reductase gamma subunit: Cgl1186. Alternatively: Nitrate + Hydroquinone <=> Nitrite + Quinone + H2O (R09497, EC 1.7.5.1). Catalysed by nitrate reductase / nitrite oxidoreductase, alpha subunit: Cgl1189; nitrate reductase / nitrite oxidoreductase, beta subunit: Cgl1188; nitrate reductase gamma subunit: Cgl1186.
2. Nitrite <=> Ammonia. Reaction R00787 or R05712. No gene is listed for this step.

Further reactions:
* Acetyl-CoA <=> Malonyl-CoA. ATP + Acetyl-CoA + HCO3- <=> ADP + Orthophosphate + Malonyl-CoA (R00742, EC 6.4.1.2). Catalysed by acetyl-CoA/propionyl-CoA/long-chain acyl-CoA carboxylase, biotin carboxylase, biotin carboxyl carrier protein: Cgl0700.
* Propenoyl-CoA <=> Propanoyl-CoA. Propanoyl-CoA + NADP+ <=> Propenoyl-CoA + NADPH + H+ (R00919, EC 1.3.1.-). Catalysed by acrylyl-CoA reductase (NADPH): Cgl2537.
* Propanoyl-CoA <=> (S)-Methylmalonyl-CoA. ATP + Propanoyl-CoA + HCO3- <=> ADP + Orthophosphate + (S)-Methylmalonyl-CoA (R01859, EC 6.4.1.3). Catalysed by acetyl-CoA/propionyl-CoA/long-chain acyl-CoA carboxylase, biotin carboxylase, biotin carboxyl carrier protein: Cgl0700; propionyl-CoA/long-chain acyl-CoA carboxylase carboxyl transferase subunit: Cgl0707, Cgl0708; acyl-CoA carboxylase epsilon subunit: Cgl0706.
* (S)-Methylmalonyl-CoA <=> (R)-Methylmalonyl-CoA. (R)-Methylmalonyl-CoA <=> (S)-Methylmalonyl-CoA (R02765, EC 5.1.99.1). Catalysed by methylmalonyl-CoA/ethylmalonyl-CoA epimerase: Cgl1217.
* (R)-Methylmalonyl-CoA <=> Succinyl-CoA (R00833, EC 5.4.99.2). Catalysed by methylmalonyl-CoA mutase: Cgl1529, Cgl1530.
* Acetoacetyl-CoA <=> Acetyl-CoA. 2 Acetyl-CoA <=> CoA + Acetoacetyl-CoA (R00238, EC 2.3.1.9). Catalysed by acetyl-CoA C-acetyltransferase: Cgl2392.
* Catechol <=> 2-Hydroxymuconate semialdehyde. Catechol + Oxygen <=> 2-Hydroxymuconate semialdehyde (R00816, EC 1.13.11.2). Catalysed by catechol 2,3-dioxygenase: Cgl2088.
* 4-Methylcatechol <=> 2-Hydroxy-5-methyl-cis,cis-muconic semialdehyde. 4-Methylcatechol + Oxygen <=> 2-Hydroxy-5-methyl-cis,cis-muconic semialdehyde (R05295, EC 1.13.11.2). Catalysed by catechol 2,3-dioxygenase: Cgl2088.
* (2S)-Ethylmalonyl-CoA <=> (2R)-Ethylmalonyl-CoA (R09979, EC 5.1.99.1). Catalysed by methylmalonyl-CoA/ethylmalonyl-CoA epimerase: Cgl1217.
* Oxaloacetate + Acetyl-CoA <=> Citrate. Citrate + CoA <=> Acetyl-CoA + H2O + Oxaloacetate (R00351, EC 2.3.3.1, 2.3.3.5). Catalysed by citrate synthase: Cgl0829; 2-methylcitrate synthase: Cgl0659, Cgl0696.
* Isocitrate <=> Oxalosuccinate. Isocitrate + NADP+ <=> Oxalosuccinate + NADPH + H+ (R01899, EC 1.1.1.42). Catalysed by isocitrate dehydrogenase: Cgl0664.
* Oxalosuccinate <=> 2-Oxoglutarate. Oxalosuccinate <=> 2-Oxoglutarate + CO2 (R00268, EC 1.1.1.42). Catalysed by isocitrate dehydrogenase: Cgl0664.
* 2-Oxoglutarate <=> L-Glutamate. L-Glutamate + NADP+ + H2O <=> 2-Oxoglutarate + Ammonia + NADPH + H+ (R00248, EC 1.4.1.13, 1.4.1.4). Catalysed by glutamate dehydrogenase (NADP+): Cgl2079; glutamate synthase (NADPH) large chain: Cgl0184; glutamate synthase (NADPH) small chain: Cgl0185.
* 5-Aminopentanoate <=> 5-Oxopentanoate. 5-Aminopentanoate + 2-Oxoglutarate <=> 5-Oxopentanoate + L-Glutamate (R02274, EC 2.6.1.48). Catalysed by 4-aminobutyrate aminotransferase / (S)-3-amino-2-methylpropionate transaminase / 5-aminovalerate transaminase: Cgl0479.
* 5-Oxopentanoate <=> Glutarate. 5-Oxopentanoate + NAD+ + H2O <=> Glutarate + NADH + H+ (R02401, EC 1.2.1.20). Catalysed by succinate-semialdehyde dehydrogenase / glutarate-semialdehyde dehydrogenase: Cgl0051, Cgl0480, Cgl2713.
* Glutaryl-CoA <=> Crotonoyl-CoA. Glutaryl-CoA + Electron-transferring flavoprotein <=> Crotonoyl-CoA + Reduced electron-transferring flavoprotein + CO2 (R02488, EC 1.3.8.6). Catalysed by glutaryl-CoA dehydrogenase: Cgl0288.
* Glycine <=> L-Serine. 5,10-Methylenetetrahydrofolate + Glycine + H2O <=> Tetrahydrofolate + L-Serine (R00945, EC 2.1.2.1). Catalysed by glycine hydroxymethyltransferase: Cgl0996.
* D-Glycerate <=> 2-Phospho-D-glycerate. D-Glycerate + ATP <=> 2-Phospho-D-glycerate + ADP (R08572, EC 2.7.1.165). Catalysed by glycerate 2-kinase: Cgl2080.
* 2-Phospho-D-glycerate <=> Phosphoenolpyruvate. 2-Phospho-D-glycerate <=> Phosphoenolpyruvate + H2O (R00658, EC 4.2.1.11). Catalysed by enolase 1/2/3: Cgl0974.
* trans-Cinnamate <=> cis-3-(3-Carboxyethenyl)-3,5-cyclohexadiene-1,2-diol. trans-Cinnamate + Oxygen + NADH + H+ <=> cis-3-(3-Carboxyethenyl)-3,5-cyclohexadiene-1,2-diol + NAD+ (R06783, EC 1.14.12.19). Catalysed by 3-phenylpropionate/trans-cinnamate dioxygenase ferredoxin reductase component: Cgl0548, Cgl2709.
* 10-Formyltetrahydrofolate <=> 5,10-Methenyltetrahydrofolate. 5,10-Methenyltetrahydrofolate + H2O <=> 10-Formyltetrahydrofolate + H+ (R01655, EC 3.5.4.9). Catalysed by methylenetetrahydrofolate dehydrogenase (NADP+) / methenyltetrahydrofolate cyclohydrolase: Cgl0648.
* 5,10-Methenyltetrahydrofolate <=> 5,10-Methylenetetrahydrofolate. 5,10-Methylenetetrahydrofolate + NADP+ <=> 5,10-Methenyltetrahydrofolate + NADPH (R01220, EC 1.5.1.5). Catalysed by methylenetetrahydrofolate dehydrogenase (NADP+) / methenyltetrahydrofolate cyclohydrolase: Cgl0648.
* 5,10-Methylenetetrahydrofolate <=> 5-Methyltetrahydrofolate. 5-Methyltetrahydrofolate + NAD+ <=> 5,10-Methylenetetrahydrofolate + NADH + H+ (R07168, EC 1.5.1.54). Catalysed by methylenetetrahydrofolate reductase (NADH): Cgl2171.
* (2R)-3-Sulfolactate <=> 3-Sulfopyruvate. (2R)-3-Sulfolactate + NAD+ <=> 3-Sulfopyruvate + NADH + H+ (R07136, EC 1.1.1.37). Catalysed by malate dehydrogenase: Cgl2380.
* L-Aspartate <=> 4-Phospho-L-aspartate. ATP + L-Aspartate <=> ADP + 4-Phospho-L-aspartate (R00480, EC 2.7.2.4). Catalysed by aspartate kinase: Cgl0251.
* 4-Phospho-L-aspartate <=> L-Aspartate 4-semialdehyde. L-Aspartate 4-semialdehyde + Orthophosphate + NADP+ <=> 4-Phospho-L-aspartate + NADPH + H+ (R02291, EC 1.2.1.11). Catalysed by aspartate-semialdehyde dehydrogenase: Cgl0252.
* Ascorbate <=> L-Ascorbate 6-phosphate. Protein N(pi)-phospho-L-histidine + Ascorbate <=> Protein histidine + L-Ascorbate 6-phosphate (R07671, EC 2.7.1.194). Catalysed by ascorbate PTS system EIIA or EIIAB component: Cgl3037; ascorbate PTS system EIIC component: Cgl3036.
* D-Galacturonate <=> D-Tagaturonate (R01983, EC 5.3.1.12). Catalysed by glucuronate isomerase: Cgl2484.
* 3-Oxopropanoate <=> Acetyl-CoA. 3-Oxopropanoate + CoA + NAD+ <=> Acetyl-CoA + CO2 + NADH + H+ (R00705, EC 1.2.1.18, 1.2.1.27). Catalysed by malonate-semialdehyde dehydrogenase (acetylating) / methylmalonate-semialdehyde dehydrogenase: Cgl0160.
* 3-Oxopropanoate <=> Acetyl-CoA. 3-Oxopropanoate + CoA + NADP+ <=> Acetyl-CoA + CO2 + NADPH + H+ (R00706, EC 1.2.1.18). Catalysed by malonate-semialdehyde dehydrogenase (acetylating) / methylmalonate-semialdehyde dehydrogenase: Cgl0160.
* D-Fructose 6-phosphate <=> D-Fructose 1,6-bisphosphate. ATP + D-Fructose 6-phosphate <=> ADP + D-Fructose 1,6-bisphosphate (R00756, EC 2.7.1.11). Catalysed by ATP-dependent phosphofructokinase / diphosphate-dependent phosphofructokinase: Cgl1250.
* Acetaldehyde <=> Acetate. Acetaldehyde + NAD+ + H2O <=> Acetate + NADH + H+ (R00710, EC 1.2.1.3). Catalysed by aldehyde dehydrogenase (NAD+): Cgl0546, Cgl2668.
* Acetaldehyde <=> Acetate. Acetaldehyde + NADP+ + H2O <=> Acetate + NADPH + H+ (R00711, EC 1.2.1.-). Catalysed by aldehyde dehydrogenase: Cgl2796.
* Succinate <=> Succinyl-CoA. Succinyl-CoA + Acetate <=> Acetyl-CoA + Succinate (R10343, EC 2.8.3.18). Catalysed by succinyl-CoA:acetate CoA-transferase: Cgl2569, NCgl2480.
* (S)-Malate <=> Glyoxylate. (S)-Malate + CoA <=> Acetyl-CoA + H2O + Glyoxylate (R00472, EC 2.3.3.9). Catalysed by malate synthase: Cgl2329.
* Pyruvate <=> Phosphoenolpyruvate. ATP + Pyruvate <=> ADP + Phosphoenolpyruvate (R00200, EC 2.7.1.40). Catalysed by pyruvate kinase: Cgl2089, Cgl2910.
* Pyruvate <=> Acetyl-CoA. Pyruvate + CoA + NAD+ <=> Acetyl-CoA + CO2 + NADH + H+ (R00209, EC 1.2.1.104). Catalysed by pyruvate dehydrogenase E1 component: Cgl2248; dihydrolipoyl dehydrogenase: Cgl0366; pyruvate dehydrogenase E2 component (dihydrolipoyllysine-residue acetyltransferase): Cgl2207.
* Succinate semialdehyde <=> Succinate. Succinate semialdehyde + NAD+ + H2O <=> Succinate + NADH + H+ (R00713, EC 1.2.1.16). Catalysed by succinate-semialdehyde dehydrogenase / glutarate-semialdehyde dehydrogenase: Cgl0051, Cgl0480, Cgl2713.
* Succinate semialdehyde <=> Succinate. Succinate semialdehyde + NADP+ + H2O <=> Succinate + NADPH + H+ (R00714, EC 1.2.1.16, 1.2.1.79). Catalysed by succinate-semialdehyde dehydrogenase / glutarate-semialdehyde dehydrogenase: Cgl0051, Cgl0480, Cgl2713.
* 4-Methylcatechol <=> 3-Methyl-cis,cis-hexadienedioate. 4-Methylcatechol + Oxygen <=> 3-Methyl-cis,cis-hexadienedioate (R05299, EC 1.13.11.1). Catalysed by catechol 1,2-dioxygenase: Cgl2402.
* 3-Methyl-cis,cis-hexadienedioate <=> 3-Methylmuconolactone (R09229, EC 5.5.1.1). Catalysed by muconate cycloisomerase: Cgl2401.
* Oxaloacetate <=> Phosphoenolpyruvate. GTP + Oxaloacetate <=> GDP + Phosphoenolpyruvate + CO2 (R00431, EC 4.1.1.32). Catalysed by phosphoenolpyruvate carboxykinase (GTP): Cgl2863.
* Oxaloacetate <=> Phosphoenolpyruvate. ITP + Oxaloacetate <=> IDP + Phosphoenolpyruvate + CO2 (R00726, EC 4.1.1.32). Catalysed by phosphoenolpyruvate carboxykinase (GTP): Cgl2863.
* L-Glutamate <=> L-Glutamine. 2 L-Glutamate + NADP+ <=> L-Glutamine + 2-Oxoglutarate + NADPH + H+ (R00114, EC 1.4.1.13). Catalysed by glutamate synthase (NADPH) large chain: Cgl0184; glutamate synthase (NADPH) small chain: Cgl0185.
* 2-Oxoglutarate <=> Succinyl-CoA. 2-Oxoglutarate + CoA + NAD+ <=> Succinyl-CoA + CO2 + NADH + H+ (R08549, EC 1.2.1.105). Catalysed by dihydrolipoyl dehydrogenase: Cgl0366; multifunctional 2-oxoglutarate metabolism enzyme: Cgl1129.
* 4-Aminobutanoate <=> Succinate semialdehyde. 4-Aminobutanoate + 2-Oxoglutarate <=> Succinate semialdehyde + L-Glutamate (R01648, EC 2.6.1.19). Catalysed by 4-aminobutyrate aminotransferase / (S)-3-amino-2-methylpropionate transaminase / 5-aminovalerate transaminase: Cgl0479.
* L-Glutamate <=> L-Glutamyl-tRNA(Glu). tRNA(Glu) + L-Glutamate + ATP <=> L-Glutamyl-tRNA(Glu) + Diphosphate + AMP (R05578, EC 6.1.1.17). Catalysed by glutamyl-tRNA synthetase: Cgl0236, Cgl1293.
* L-Glutamyl-tRNA(Glu) <=> (S)-4-Amino-5-oxopentanoate. L-Glutamyl-tRNA(Glu) + NADPH + H+ <=> (S)-4-Amino-5-oxopentanoate + tRNA(Glu) + NADP+ (R04109, EC 1.2.1.70). Catalysed by glutamyl-tRNA reductase: Cgl0417.
* (S)-4-Amino-5-oxopentanoate <=> 5-Aminolevulinate. 5-Aminolevulinate <=> (S)-4-Amino-5-oxopentanoate (R02272, EC 5.4.3.8). Catalysed by glutamate-1-semialdehyde 2,1-aminomutase: Cgl0437.
* 5-Aminolevulinate <=> Porphobilinogen. 2 5-Aminolevulinate <=> Porphobilinogen + 2 H2O (R00036, EC 4.2.1.24). Catalysed by porphobilinogen synthase: Cgl0431.
* Porphobilinogen <=> Hydroxymethylbilane. 4 Porphobilinogen + H2O <=> Hydroxymethylbilane + 4 Ammonia (R00084, EC 2.5.1.61). Catalysed by hydroxymethylbilane synthase: Cgl0418.
